ROS detoxification in Enterobacter cloacae subsp cloacae 08XA1
Subsystem of AGORA2 Enterobacter cloacae subsp cloacae 08XA1, a genome-scale metabolic model of Enterobacter cloacae subsp cloacae 08XA1, version 2.01. It holds 3 reactions and 6 genes.

- 2 H+ + 2 superoxide → Hydrogen peroxide + O2 in the cytosol. Superoxide Dismutase (EC 1.15.1.1), encoded by A965_RS0103640 or A965_RS0120395 or A965_RS0120345.
- Hydrogen peroxide + Reduced thioredoxin → 2 H2O + Oxidized thioredoxin in the cytosol. hydrogen peroxide reductase (thioredoxin) (EC 1.11.1.7), encoded by A965_RS0111335.
- 2 Hydrogen peroxide → 2 H2O + O2 in the cytosol. Hydrogen-Peroxide:Hydrogen-Peroxide Oxidoreductase Ec:1.11.1.6, encoded by (A965_RS0120865 or A965_RS0107025) or (A965_RS0120865 or A965_RS0107025).

Genes: A965_RS0103640, A965_RS0120395, A965_RS0120345, A965_RS0111335, A965_RS0120865, A965_RS0107025